Pathway: Degradation of aromatic compounds - Deinococcus puniceus
KEGG pathway dpu01220
Organism: Deinococcus puniceus (Prokaryotes > Bacteria > Deinococcota > Deinococcus)
The steps and any description are KEGG's general ones. This genome's genes are matched to them by orthology.
Class: Pathway map

[Reactions]
* Catechol => 2-Hydroxymuconate semialdehyde. Catechol + Oxygen <=> 2-Hydroxymuconate semialdehyde (R00816, EC 1.13.11.2). Catalysed by catechol 2,3-dioxygenase: SU48_11965.
* 4-Methylcatechol => 2-Hydroxy-5-methyl-cis,cis-muconic semialdehyde. 4-Methylcatechol + Oxygen <=> 2-Hydroxy-5-methyl-cis,cis-muconic semialdehyde (R05295, EC 1.13.11.2). Catalysed by catechol 2,3-dioxygenase: SU48_11965.
* trans-Cinnamate => cis-3-(3-Carboxyethenyl)-3,5-cyclohexadiene-1,2-diol. trans-Cinnamate + Oxygen + NADH + H+ <=> cis-3-(3-Carboxyethenyl)-3,5-cyclohexadiene-1,2-diol + NAD+ (R06783, EC 1.14.12.19). Catalysed by 3-phenylpropionate/trans-cinnamate dioxygenase ferredoxin component: SU48_11975.
* 2-Carboxy-2,5-dihydro-5-oxofuran-2-acetate => 2-Oxo-2,3-dihydrofuran-5-acetate. 2-Carboxy-2,5-dihydro-5-oxofuran-2-acetate <=> 2-Oxo-2,3-dihydrofuran-5-acetate + CO2 (R03470, EC 4.1.1.44). Catalysed by 4-carboxymuconolactone decarboxylase: SU48_10325.
* 2,3-Dihydroxytoluene => 2-Hydroxy-6-keto-2,4-heptadienoate. 2,3-Dihydroxytoluene + Oxygen <=> 2-Hydroxy-6-keto-2,4-heptadienoate (R04089, EC 1.13.11.2). Catalysed by catechol 2,3-dioxygenase: SU48_11965.
* Phenol => 4-Hydroxybenzoate. 4-Hydroxybenzoate <=> Phenol + CO2 (R01238, EC 4.1.1.61). Catalysed by flavin prenyltransferase: SU48_01130.
* 3-Vinylcatechol => 2-Hydroxy-6-oxoocta-2,4,7-trienoate. 3-Vinylcatechol + Oxygen <=> 2-Hydroxy-6-oxoocta-2,4,7-trienoate (R05404, EC 1.13.11.2). Catalysed by catechol 2,3-dioxygenase: SU48_11965.
* Phenylpropanoate => cis-3-(Carboxy-ethyl)-3,5-cyclo-hexadiene-1,2-diol. Phenylpropanoate + Oxygen + NADH + H+ <=> cis-3-(Carboxy-ethyl)-3,5-cyclo-hexadiene-1,2-diol + NAD+ (R06782, EC 1.14.12.19). Catalysed by 3-phenylpropionate/trans-cinnamate dioxygenase ferredoxin component: SU48_11975.
